Cardiolipin Biosynthesis CL(i-13:0/i-17:0/i-24:0/i-16:0) (SMP0058829, PW059758)

Organism: Homo sapiens
Category: Disease

Steps:
1. NADH + Dihydroxyacetone phosphate + Hydrogen Ion => NAD + Glycerol 3-phosphate; catalyst: Glycerol-3-phosphate dehydrogenase [NAD(+)], cytoplasmic (GPD1)
2. Isotridecanoyl-CoA + Glycerol 3-phosphate => Coenzyme A + LPA(i-13:0/0:0); catalyst: Glycerol-3-phosphate acyltransferase 1, mitochondrial (GPAM)
3. LPA(i-13:0/0:0) + Isoheptadecanoyl-CoA => Coenzyme A + PA(i-13:0/i-17:0); catalyst: 1-acyl-sn-glycerol-3-phosphate acyltransferase epsilon (AGPAT5)
4. Cytidine triphosphate + PA(i-13:0/i-17:0) => CDP-DG(i-13:0/i-17:0) + Pyrophosphate; catalyst: Phosphatidate cytidylyltransferase 2 (CDS2); EC 2.7.7.41
5. CDP-DG(i-13:0/i-17:0) + Glycerol 3-phosphate => Cytidine monophosphate + PGP(i-13:0/i-17:0); catalyst: CDP-diacylglycerol--glycerol-3-phosphate 3-phosphatidyltransferase, mitochondrial (PGS1); EC 2.7.8.5
6. Water + PGP(i-13:0/i-17:0) => PG(i-13:0/i-17:0) + Phosphate; catalyst: Phosphatidylglycerophosphatase and protein-tyrosine phosphatase 1 (PTPMT1)
7. PG(i-13:0/i-17:0) + CDP-DG(i-24:0/i-16:0) => Cytidine monophosphate + CL(i-13:0/i-17:0/i-24:0/i-16:0); catalyst: Cardiolipin synthase (CRLS1)

Linked pathways:
Glycolysis via Dihydroxyacetone phosphate

Proteins:
Phosphatidate cytidylyltransferase 2 (CDS2, O95674); Cardiolipin synthase (CRLS1, Q9UJA2); CDP-diacylglycerol--glycerol-3-phosphate 3-phosphatidyltransferase, mitochondrial (PGS1, Q32NB8); Glycerol-3-phosphate acyltransferase 1, mitochondrial (GPAM, Q9HCL2); Glycerol-3-phosphate dehydrogenase [NAD(+)], cytoplasmic (GPD1, P21695); Phosphatidylglycerophosphatase and protein-tyrosine phosphatase 1 (PTPMT1, Q8WUK0); 1-acyl-sn-glycerol-3-phosphate acyltransferase epsilon (AGPAT5, Q9NUQ2)

Metabolites:
CDP-DG(i-13:0/i-17:0); CDP-DG(i-24:0/i-16:0); CL(i-13:0/i-17:0/i-24:0/i-16:0); Coenzyme A; Cytidine monophosphate; Cytidine triphosphate; Dihydroxyacetone phosphate; Glycerol 3-phosphate; Hydrogen Ion; Isoheptadecanoyl-CoA; Isotridecanoyl-CoA; LPA(i-13:0/0:0); NAD; NADH; PA(i-13:0/i-17:0); PG(i-13:0/i-17:0); PGP(i-13:0/i-17:0); Phosphate; Pyrophosphate; Water

Description:
Cardiolipin (CL) is an important component of the inner mitochondrial membrane where it constitutes about 20% of the total lipid composition. It is essential for the optimal function of numerous enzymes that are involved in mitochondrial energy metabolism. (Wikipedia) Cardiolipin biosynthesis occurs mainly in the mitochondria, but there also exists an alternative synthesis route for CDP-diacylglycerol that takes place in the endoplasmic reticulum. This second route may supplement this pathway. All membrane-localized enzymes are coloured dark green in the image. First, dihydroxyacetone phosphate (or glycerone phosphate) from glycolysis is used by the cytosolic enzyme glycerol-3-phosphate dehydrogenase [NAD(+)] to synthesize sn-glycerol 3-phosphate. Second, the mitochondrial outer membrane enzyme glycerol-3-phosphate acyltransferase esterifies an acyl-group to the sn-1 position of sn-glycerol 3-phosphate to form 1-acyl-sn-glycerol 3-phosphate (lysophosphatidic acid or LPA). Third, the enzyme 1-acyl-sn-glycerol-3-phosphate acyltransferase converts LPA into phosphatidic acid (PA or 1,2-diacyl-sn-glycerol 3-phosphate) by esterifying an acyl-group to the sn-2 position of the glycerol backbone. PA is then transferred to the inner mitochondrial membrane to continue cardiolipin synthesis. Fourth, magnesium-dependent phosphatidate cytidylyltransferase catalyzes the conversion of PA into CDP-diacylglycerol. Fifth, CDP-diacylglycerol--glycerol-3-phosphate 3-phosphatidyltransferase synthesizes phosphatidylglycerophosphate (PGP). Sixth, phosphatidylglycerophosphatase and protein-tyrosine phosphatase dephosphorylates PGP to form phosphatidylglycerol (PG). Last, cardiolipin synthase catalyzes the synthesis of cardiolipin by transferring a phosphatidyl group from a second CDP-diacylglycerol to PG. It requires a divalent metal cation cofactor. Newly synthesized cardiolipins undergo remodeling, a process carried out by the enzyme tafazzin. A mutated tafazzin gene disrupts this post-synthetic remodeling and causes Barth syndrome (BTHS), an X-linked human disease (PMID: 16973164). BTHS patients seem to lack acyl specificity and consequently, many potential cardiolipin species can exist (PMID: 16226238).

References:
PMID 16678169, PMID 21173190, PMID 22409430, PMID 18238778, PMID 16460752, PMID 24549054, PMID 7772607, PMID 14702039, PMID 17974005